Glycolysis/gluconeogenesis in Corynebacterium durum F0235
Subsystem of AGORA 1.03 Corynebacterium durum F0235, a genome-scale metabolic model of Corynebacterium durum F0235. It holds 33 reactions and 36 genes.

reaction | equation | compartment | EC | gene rule | PMID
6PHBG: 6-phospho-beta-glucosidase | Water + Salicin 6-phosphate → 2-(Hydroxymethyl)phenol + D-Glucose 6-phosphate | cytosol | 3.2.1.86 | g.29106.CDS.1083 | -
G6PI: alpha-D-Glucose 6-phosphate ketol-isomerase | D-Glucose 6-phosphate ⇌ beta-D-glucose 6-phosphate | cytosol | 5.1.3.15, 5.3.1.9 | g.29106.CDS.86 | -
G6PI3: beta-D-Glucose 6-phosphate ketol-isomerase | beta-D-glucose 6-phosphate ⇌ D-Fructose 6-phosphate | cytosol | 5.3.1.9 | g.29106.CDS.86 | -
PFK: Phosphofructokinase | ATP + D-Fructose 6-phosphate → ADP + D-Fructose 1,6-bisphosphate + proton | cytosol | 2.7.1.11 | 1035195.3.peg.252 | -
FBA: Fructose-Bisphosphate Aldolase | D-Fructose 1,6-bisphosphate ⇌ Dihydroxyacetone phosphate + Glyceraldehyde 3-phosphate | cytosol | 4.1.2.13 | 1035195.3.peg.2243 | -
TPI: Triose-Phosphate Isomerase | Dihydroxyacetone phosphate ⇌ Glyceraldehyde 3-phosphate | cytosol | 5.3.1.1 | 1035195.3.peg.965 | -
GAPD: Glyceraldehyde-3-Phosphate Dehydrogenase | Glyceraldehyde 3-phosphate + Nicotinamide adenine dinucleotide + hydrogenphosphate ⇌ 3-Phospho-D-glyceroyl phosphate + proton + Nicotinamide adenine dinucleotide - reduced | cytosol | 1.2.1.12, 1.2.1.59 | 1035195.3.peg.963 | -
ACYP: Acylphosphatase | 3-Phospho-D-glyceroyl phosphate + Water → 3-Phospho-D-glycerate + proton + hydrogenphosphate | cytosol | 3.6.1.7 | g.29106.CDS.1178 | -
PGK: Phosphoglycerate Kinase | 3-Phospho-D-glycerate + ATP ⇌ 3-Phospho-D-glyceroyl phosphate + ADP | cytosol | 2.7.2.3 | 1035195.3.peg.964 | -
DPGM: Diphosphoglyceromutase | 3-Phospho-D-glyceroyl phosphate ⇌ 2,3-bisphosphonato-D-glycerate(5-) + proton | cytosol | 5.4.2.4 | g.29106.CDS.1983 or g.29106.CDS.2510 | -
GAPD_NADP: D-Glyceraldehyde-3-phosphate:NADP+ oxidoreductase(phosphorylating) | Glyceraldehyde 3-phosphate + Nicotinamide adenine dinucleotide phosphate + hydrogenphosphate ⇌ 3-Phospho-D-glyceroyl phosphate + proton + Nicotinamide adenine dinucleotide phosphate - reduced | cytosol | - | 1035195.3.peg.1802 | -
PGM: Phosphoglycerate Mutase | D-Glycerate 2-phosphate ⇌ 3-Phospho-D-glycerate | cytosol | 5.4.2.1, 5.4.2.11, 5.4.2.12 | 1035195.3.peg.1724 or 1035195.3.peg.518 | -
FBP: Fructose-Bisphosphatase | D-Fructose 1,6-bisphosphate + Water → D-Fructose 6-phosphate + hydrogenphosphate | cytosol | 3.1.3.11 | 1035195.3.peg.78 | -
PGI: Glucose-6-Phosphate Isomerase | D-Glucose 6-phosphate ⇌ D-Fructose 6-phosphate | cytosol | 5.3.1.9 | 1035195.3.peg.861 | -
PGMT: Phosphoglucomutase | D-Glucose 1-phosphate ⇌ D-Glucose 6-phosphate | cytosol | 5.4.2.2, 5.4.2.5, 5.4.2.8 | g.29106.CDS.502 | -
6PHBG2: Salicin 6 phosphate glucohydrolase | Water + Salicin 6-phosphate → 2-(Hydroxymethyl)phenol + beta-D-glucose 6-phosphate | cytosol | - | g.29106.CDS.1083 or g.29106.CDS.1083 | -
AB6PGH: Arbutin 6-phosphate glucohydrolase | Arbutin 6-phosphate + Water → D-Glucose 6-phosphate + Hydroquinone | cytosol | 3.2.1.86 | g.29106.CDS.1083 | -
AB6PGH2: Arbutin 6-phosphate glucohydrolase | Arbutin 6-phosphate + Water → beta-D-glucose 6-phosphate + Hydroquinone | cytosol | - | g.29106.CDS.1083 or g.29106.CDS.1083 | -
ALCD2x: alcohol dehydrogenase (ethanol) | ethanol + Nicotinamide adenine dinucleotide ⇌ acetaldehyde + proton + Nicotinamide adenine dinucleotide - reduced | cytosol | 1.1.1.1, 1.1.1.71 | (g.29106.CDS.2429 or g.29106.CDS.135) or (g.29106.CDS.2429 or g.29106.CDS.135) | -
ALDD2x: Aldehyde Dehydrogenase (Acetaldehyde, NAD) | acetaldehyde + Water + Nicotinamide adenine dinucleotide → acetate + 2 proton + Nicotinamide adenine dinucleotide - reduced | cytosol | 1.2.1.3, 1.2.1.5 | g.29106.CDS.2219 or g.29106.CDS.1753 | -
THMPPC: Thiamin diphosphate carboxylase | acetaldehyde + Thiamine diphosphate ⇌ Hydroxy ethyl Thiamin diphosphate | cytosol | - | g.29106.CDS.2220 or g.29106.CDS.2220 | -
BGLA1: 6-phospho-beta-glucosidase | 6-Phospho-beta-D-glucosyl-(1,4)-D-glucose + Water → D-Glucose 6-phosphate + D-glucose | cytosol | - | g.29106.CDS.1083 or g.29106.CDS.1083 | -
GLKKpppi: Polyphosphate glucokinase (EC 2.7.1.63) | D-glucose + triphosphate(5-) → D-Glucose 6-phosphate + proton + Diphosphate | cytosol | - | 1035195.3.peg.1198 | -
HEX1: Hexokinase (D-Glucose:ATP) | ATP + D-glucose → ADP + D-Glucose 6-phosphate + proton | cytosol | 2.7.1.1, 2.7.1.2 | - | -
ENO: Enolase | D-Glycerate 2-phosphate ⇌ Water + Phosphoenolpyruvate | cytosol | 4.2.1.11 | 1035195.3.peg.48 | -
PYK: Pyruvate Kinase | ADP + proton + Phosphoenolpyruvate → ATP + pyruvate | cytosol | 2.7.1.40 | g.29106.CDS.1251 | -
LDH_L: L-Lactate Dehydrogenase | (S)-lactate + Nicotinamide adenine dinucleotide ⇌ proton + Nicotinamide adenine dinucleotide - reduced + pyruvate | cytosol | 1.1.1.27 | (g.29106.CDS.2245 or g.29106.CDS.2323) or (g.29106.CDS.2323 or g.29106.CDS.2245) | -
PPS: phosphoenolpyruvate synthase | ATP + Water + pyruvate → AMP + 2 proton + Phosphoenolpyruvate + hydrogenphosphate | cytosol | 2.7.9.2 | g.29106.CDS.185 | -
FRUK: fructose-1-phosphate kinase | ATP + D-Fructose 1-phosphate → ADP + D-Fructose 1,6-bisphosphate + proton | cytosol | 2.7.1.56 | 1035195.3.peg.1231 | -
GLGC: glucose-1-phosphate adenylyltransferase | ATP + D-Glucose 1-phosphate + proton → ADP alpha-D-glucoside(2-) + Diphosphate | cytosol | 2.7.7.27 | unknown gene and g.29106.CDS.705 | -
PDHc: pyruvate dehydrogenase (dihydrolipoamide dehydrogenase) | dihydrolipoamide + Nicotinamide adenine dinucleotide → proton + lipoamide + Nicotinamide adenine dinucleotide - reduced | cytosol | - | (g.29106.CDS.781 or g.29106.CDS.2519) or g.29106.CDS.521 | -
PEPCK: Phosphoenolpyruvate Carboxykinase (GTP) | GTP + Oxaloacetate → carbon dioxide + GDP + Phosphoenolpyruvate | cytosol | - | 1035195.3.peg.2178 | -
PFK_2: Phosphofructokinase | ATP + D-Tagatose 6-phosphate → ADP + proton + D-Tagatose 1,6-biphosphate | cytosol | 2.7.1.11, 2.7.1.144, 2.7.1.56 | (g.29106.CDS.1735 and unknown gene) or g.29106.CDS.230 or g.29106.CDS.742 | -